749219.3 (emmamglass/PATHGENN): Glutathione metabolism
Organism: Moraxella catarrhalis RH4
12 reactions and 13 genes.
The model file names no subsystems; reactions are grouped by the subsystem or pathway that their identifiers have in BiGG, VMH, KEGG or MetaCyc, so a group may be only a fragment of its pathway.
Gene identifiers with a prefix, such as ppun:PP4_30960, appear to be sequence matches in KEGG and can belong to other species.

reaction | equation | compartment | EC | gene rule | PMID
S-adenosylmethioninamine:cadaverine 3-aminopropyltransferase | Cadaverine + S-Adenosylmethioninamine <-> Aminopropylcadaverine + H+ + 5-Methylthioadenosine | cytosol | 2.5.1.16 | ppun:PP4_30960 | -
Isocitrate Dehydrogenase (Nadp+) | NADP + Isocitrate -> NADPH + CO2 + 2-Oxoglutarate | cytosol | 1.1.1.42 | mct:MCR_0327 | -
Glutathione Reductase (Nadph) | Oxidized glutathione + NADPH + H+ <-> 2 GSH + NADP | cytosol | 1.6.4.2, 1.8.1.7 | llm:llmg_2331 or mct:MCR_0260 | -
gamma-L-Glutamyl-L-cysteinyl-glycine:spermidine ligase (ADP-forming) | ATP + GSH + Spermidine -> Glutathionylspermidine + ADP + Phosphate + H+ | cytosol | 6.3.1.8, 6.3.1.9 | phau:PH4a_10915 | -
gamma-L-Glutamyl-L-cysteinyl-glycine:spermidine amidase | H2O + Glutathionylspermidine <-> GSH + Spermidine | cytosol | 3.5.1.-, 3.5.1.78 | phau:PH4a_10915 | -
Glutathione:L-Amino-Acid 5-Glutamyltransferase | L-Amino acid + GSH <-> (5-L-Glutamyl)-L-amino acid + Cys-Gly | cytosol | 2.3.2.2 | ngk:NGK_0941 or nmd:NMBG2136_1006 or nmw:NMAA_0824 | -
Glutathione Gamma-Glutamylaminopeptidase | H2O + GSH <-> L-Glutamate + Cys-Gly | cytosol | 2.3.2.2, 3.4.19.13 | ngk:NGK_0941 or nmd:NMBG2136_1006 or nmw:NMAA_0824 | -
Gamma-Glutamylcysteine Synthetase | ATP + L-Glutamate + L-Cysteine -> gamma-Glutamylcysteine + ADP + Phosphate + H+ | cytosol | 6.3.2.2 | mct:MCR_0036 | -
Glutathione Synthase | ATP + Glycine + gamma-Glutamylcysteine -> ADP + Phosphate + GSH + H+ | cytosol | 6.3.2.3 | mct:MCR_0279 | -
(5-Glutamyl)-peptide:amino-acid 5-glutamyltransferase | R-S-Glutathione + H2O <-> R-S-Cysteinylglycine + L-Glutamate | cytosol | 2.3.2.2 | ngk:NGK_0941 or nmd:NMBG2136_1006 or nmw:NMAA_0824 | -
Cytosol Aminopeptidase | H2O + R-S-Cysteinylglycine <-> R-S-Alanine + Glycine | cytosol | 3.4.11.1, 3.4.11.2, 3.4.11.23 | mct:MCR_1376 or mct:MCR_0206 or mct:MCR_1817 | -
L-cysteinylglycine dipeptidase | H2O + Cys-Gly <-> Glycine + L-Cysteine | cytosol | 3.4.11.1, 3.4.11.2, 3.4.11.23 | mct:MCR_1376 or mct:MCR_0206 or mct:MCR_1817 | -

Genes: ppun:PP4_30960, mct:MCR_0327, llm:llmg_2331, mct:MCR_0260, mct:MCR_0036, mct:MCR_0279, phau:PH4a_10915, ngk:NGK_0941, nmd:NMBG2136_1006, nmw:NMAA_0824, mct:MCR_1376, mct:MCR_0206, mct:MCR_1817